Path2Models BMID000000142198: Propanoate metabolism
Organism: Campylobacter jejuni subsp. jejuni serotype HS21 (strain M1 / 99/308)
9 reactions and 11 genes.
The model assigns no subsystems; reactions are grouped by the KEGG pathway of their KEGG reaction, so a group may be only a fragment of its pathway. Arrows are two-way because the pipeline did not curate directions.

- H(+) + malonyl-CoA(5-) + ADP + phosphate <-> acetyl-CoA(4-) + ATP + bicarbonate in the intracellular. Acetyl-CoA:carbon-dioxide ligase (ADP-forming) (EC 6.4.1.2), encoded by CJM1_0126 or CJM1_0427 or CJM1_1272 or CJM1_1273. KEGG R00742.
- (2S,3R)-3-hydroxybutane-1,2,3-tricarboxylate <-> (Z)-but-2-ene-1,2,3-tricarboxylate + H2O in the intracellular. (2S,3R)-3-Hydroxybutane-1,2,3-tricarboxylate hydro-lyase (EC 4.2.1.99), encoded by CJM1_0807. KEGG R04425.
- H(+) + ATP + propionate <-> diphosphate(3-) + propanoyl-AMP(1-) in the intracellular. ATP:propanoate adenylyltransferase (EC 2.8.3.1, 6.2.1.1, 6.2.1.17), encoded by CJM1_1478. KEGG R01354.
- H(+) + AMP + propionyl-CoA(4-) <-> CoA + propanoyl-AMP(1-) in the intracellular. Propionyladenylate:CoA propionyltransferase (EC 6.2.1.1, 6.2.1.17), encoded by CJM1_1478. KEGG R00926.
- ATP + propionate <-> propanoyl phosphate + ADP in the intracellular. ATP:propanoate phosphotransferase (EC 2.7.2.1, 2.7.2.15), encoded by CJM1_0672. KEGG R01353.
- CoA + propanoyl phosphate <-> propionyl-CoA(4-) + phosphate in the intracellular. propanoyl-CoA:phosphate propanoyltransferase (EC 2.3.1.8, 2.3.1.n10), encoded by CJM1_0671. KEGG R00921.
- H(+) + NADH(2-) + 2-oxobutanoate <-> 2-hydroxybutyrate + NAD(+) in the intracellular. 2-Hydroxybutyrate:NAD+ oxidoreductase (EC 1.1.1.27), encoded by CJM1_1149. KEGG R01000.
- ADP + phosphate + succinyl-CoA(5-) <-> CoA + succinate(2-) + ATP in the intracellular. Succinate:CoA ligase (ADP-forming) (EC 6.2.1.4, 6.2.1.5), encoded by CJM1_0508 or CJM1_0509. KEGG R00405.
- H(+) + CoA + succinate(2-) + GTP <-> GDP(2-) + phosphate + succinyl-CoA(5-) in the intracellular. Succinate:CoA ligase (GDP-forming) (EC 6.2.1.4), encoded by CJM1_0508 or CJM1_0509. KEGG R00432.

Genes: CJM1_0508, CJM1_0509, CJM1_0126, CJM1_0427, CJM1_1272, CJM1_1273, CJM1_0671, CJM1_0807, CJM1_1478, CJM1_0672, CJM1_1149